One subsystem of modelBMS (matthiaskoenig/cyfluxviz-toolbox), a genome-scale metabolic model of Escherichia coli str. K-12 substr. MG1655: 13 reactions and 24 genes.

reaction | equation | compartment | EC | gene rule | PMID
alanyl aminopeptidase (cys-gly) | H2O + Cys-Gly → L-Cysteine + Glycine | cytoplasm | 3.4.11.1, 3.4.11.2, 3.4.11.23 | (pepB [b2523]) or (pepN [b0932]) or (pepA [b4260]) or (pepD [b0237]) | -
Cysteine Desulfhydrase | H2O + L-Cysteine → Ammonium + Pyruvate + Hydrogen sulfide | cytoplasm | 4.4.1.1, 4.4.1.28, 4.4.1.8 | (tnaA [b3708]) or (metC [b3008]) | -
cysteine synthase | O-Acetyl-L-serine + Hydrogen sulfide → H+ + Acetate + L-Cysteine | cytoplasm | 2.5.1.47, 2.5.1.65 | (cysK [b2414]) or (cysM [b2421]) | -
D-cysteine desulfhydrase | H2O + D-Cysteine → Ammonium + Pyruvate + Hydrogen sulfide | cytoplasm | 4.4.1.15 | dcyD [b1919] | -
L-cysteine sulfinic acid desulfurase | 2 H+ + 3-Sulfino-L-alanine → L-Alanine + sulfur dioxide | cytoplasm | 4.1.1.12, 4.4.1.1 | csdA [b2810] | -
3-mercaptopyruvate sulfurtransferase | Hydrogen cyanide + Mercaptopyruvate → H+ + Pyruvate + Thiocyanate | cytoplasm | 2.8.1.2 | sseA [b2521] | -
Sulfate adenyltransferase | ATP + H2O + GTP + Sulfate → Phosphate + Diphosphate + GDP + Adenosine 5'-phosphosulfate | cytoplasm | 2.7.7.4 | cysN [b2751] and cysD [b2752] | -
adenylyl-sulfate kinase | ATP + Adenosine 5'-phosphosulfate → ADP + H+ + 3'-Phosphoadenylyl sulfate | cytoplasm | 2.7.1.25 | cysC [b2750] | -
phosphoadenylyl-sulfate reductase (thioredoxin) | 3'-Phosphoadenylyl sulfate + Reduced thioredoxin → 2 H+ + Adenosine 3',5'-bisphosphate + Sulfite + Oxidized thioredoxin | cytoplasm | 1.8.4.8 | (cysH [b2762]) and (trxC [b2582]) or (trxA [b3781]) and (cysH [b2762]) | -
3',5'-bisphosphate nucleotidase | H2O + Adenosine 3',5'-bisphosphate → Phosphate + AMP | cytoplasm | 3.1.3.7, 3.1.3.97 | - | -
sulfite reductase (NADPH2) | 5 H+ + 3 NADPH + Sulfite → 3 H2O + 3 NADP+ + Hydrogen sulfide | cytoplasm | - | cysJ [b2764] and cysI [b2763] | -
phosphoadenylyl-sulfate reductase (glutaredoxin) | 3'-Phosphoadenylyl sulfate + glutaredoxin (reduced) → 2 H+ + Adenosine 3',5'-bisphosphate + Sulfite + glutaredoxin (oxidized) | cytoplasm | 1.8.4.8 | (cysH [b2762]) and (grxC [b3610]) or (cysH [b2762]) and (grxA [b0849]) or (cysH [b2762]) and (grxD [b1654]) or (cysH [b2762]) and (grxB [b1064]) | -
serine O-acetyltransferase | Acetyl-CoA + L-Serine ⇌ CoA + O-Acetyl-L-serine | cytoplasm | 2.3.1.30 | cysE [b3607] | -

Subsystem: Cysteine Metabolism